Beta oxidation of poly-unsaturated fatty acids (mitochondrial) in Homo sapiens
Subsystem of Imatm1 (ssbio/Alveolar-Macrophage), a genome-scale metabolic model of Homo sapiens. It holds 22 reactions and 11 genes.

1. MAR01174, EC 2.3.1.16, 1.1.1.211
   3-oxo-10(R)-hydroxy-octadeca-(6E,8E,12Z)-trienoate + CoA → 8(R)-hydroxy-hexadeca-(4E,6E,10Z)-trienoate + acetyl-CoA  (mitochondria)
   Genes: HADHA and HADHB and ACAA2
   Evidence: PMID 11356170

2. MAR01175, EC 1.3.3.6
   8(R)-hydroxy-hexadeca-(4E,6E,10Z)-trienoate + O2 → 8(R)-hydroxy-hexadeca-(2E,4E,6E,10Z)-tetraenoate + H2O2  (mitochondria)
   Genes: ACOX3 or ACOX1
   Evidence: PMID 11356170

3. MAR01176, EC 1.3.1.34
   8(R)-hydroxy-hexadeca-(2E,4E,6E,10Z)-tetraenoate + H+ + NADPH → 8(R)-hydroxy-hexadeca-(2E,6E,10Z)-trienoate + NADP+  (mitochondria)
   Genes: DECR1 or DECR2
   Evidence: PMID 11356170

4. MAR01177, EC 4.2.1.17
   8(R)-hydroxy-hexadeca-(2E,6E,10Z)-trienoate + H2O → 3(S),8(R)-dihydroxy-(6E,10Z)-hexadecadienoate  (mitochondria)
   Genes: HADHA and EHHADH and ECHS1
   Evidence: PMID 11356170

5. MAR01178, EC 1.1.1.35, 1.1.1.211
   3(S),8(R)-dihydroxy-(6E,10Z)-hexadecadienoate + NAD+ → 3-oxo-8(R)-hydroxy-hexadeca-(6E,10Z)-dienoate + H+ + NADH  (mitochondria)
   Genes: HSD17B10 and HADHA and HADH
   Evidence: PMID 11356170

6. MAR01179, EC 2.3.1.16, 1.1.1.211
   3-oxo-8(R)-hydroxy-hexadeca-(6E,10Z)-dienoate + CoA → 6(R)-hydroxy-tetradeca-(4E,8Z)-dienoate + acetyl-CoA  (mitochondria)
   Genes: HADHA and HADHB and ACAA2
   Evidence: PMID 11356170

7. MAR01180, EC 1.3.3.6
   6(R)-hydroxy-tetradeca-(4E,8Z)-dienoate + O2 → 6(R)-hydroxy-tetradeca-(2E,4E,8Z)-trienoate + H2O2  (mitochondria)
   Genes: ACOX3 or ACOX1
   Evidence: PMID 11356170

8. MAR01181, EC 1.3.1.34
   6(R)-hydroxy-tetradeca-(2E,4E,8Z)-trienoate + H+ + NADPH ⇌ 6(R)-hydroxy-tetradeca-(2E,8Z)-dienoate + NADP+  (mitochondria)
   Genes: DECR1 or DECR2
   Evidence: PMID 11356170

9. MAR01182, EC 4.2.1.17
   6(R)-hydroxy-tetradeca-(2E,8Z)-dienoate + H2O → 3(S),6(R)-dihydroxy-tetradec-(8Z)-enoate  (mitochondria)
   Genes: HADHA and EHHADH and ECHS1
   Evidence: PMID 11356170

10. MAR01183, EC 1.1.1.35, 1.1.1.211
   3(S),6(R)-dihydroxy-tetradec-(8Z)-enoate + NAD+ → 3-oxo-6(R)-hydroxy-tetradec-8-cis-enoate + H+ + NADH  (mitochondria)
   Genes: HSD17B10 and HADHA and HADH
   Evidence: PMID 11356170

11. MAR01184, EC 2.3.1.16, 1.1.1.211
   3-oxo-6(R)-hydroxy-tetradec-8-cis-enoate + CoA → 4(R)-hydroxy-dodec-(6Z)-enoate + acetyl-CoA  (mitochondria)
   Genes: HADHA and HADHB and ACAA2
   Evidence: PMID 11356170

12. MAR01221, EC 2.3.1.16, 1.1.1.211
   3-oxo-8(S)-hydroxy-hexadeca-(6E,10Z)-dienoate + CoA ⇌ 6(S)-hydroxy-tetradeca-(4E,8Z)-dienoate + acetyl-CoA  (mitochondria)
   Genes: HADHA and HADHB and ACAA2
   Evidence: PMID 11356170

13. MAR01223, EC 1.3.3.6
   6(S)-hydroxy-tetradeca-(4E,8Z)-dienoate + O2 → 6(S)-hydroxy-tetradeca-(2E,4E,8Z)-trienoate + H2O2  (mitochondria)
   Genes: ACOX3 or ACOX1
   Evidence: PMID 11356170

14. MAR01222, EC 1.3.1.34
   6(S)-hydroxy-tetradeca-(2E,4E,8Z)-trienoate + H+ + NADPH ⇌ 6(S)-hydroxy-tetradeca-(2E,8Z)-dienoate + NADP+  (mitochondria)
   Genes: DECR1 or DECR2
   Evidence: PMID 11356170

15. MAR01224, EC 4.2.1.17
   6(S)-hydroxy-tetradeca-(2E,8Z)-dienoate + H2O → 3(S),6(S)-dihydroxy-tetradec-(8Z)-enoate  (mitochondria)
   Genes: HADHA and EHHADH and ECHS1
   Evidence: PMID 11356170

16. MAR01225, EC 1.1.1.35, 1.1.1.211
   3(S),6(S)-dihydroxy-tetradec-(8Z)-enoate + NAD+ → 3-oxo-6(S)-hydroxy-tetradec-(8Z)-enoate + H+ + NADH  (mitochondria)
   Genes: HSD17B10 and HADHA and HADH
   Evidence: PMID 11356170

17. MAR01226, EC 2.3.1.16, 1.1.1.211
   3-oxo-6(S)-hydroxy-tetradec-(8Z)-enoate + CoA → 4(S)-hydroxy-dodec-(6Z)-enoate + acetyl-CoA  (mitochondria)
   Genes: HADHA and HADHB and ACAA2
   Evidence: PMID 11356170

18. MAR01216, EC 2.3.1.16, 1.1.1.211
   3-oxo-10(S)-hydroxy-octadeca-(6E,8E,12Z)-trienoate + CoA → 8(S)-hydroxy-hexadeca-(4E,6E,10Z)-trienoate + acetyl-CoA  (mitochondria)
   Genes: HADHA and HADHB and ACAA2
   Evidence: PMID 11356170

19. MAR01217, EC 1.3.3.6
   8(S)-hydroxy-hexadeca-(4E,6E,10Z)-trienoate + O2 → 8(S)-hydroxy-hexadeca-(2E,4E,6E,10Z)-tetraenoate + H2O2  (mitochondria)
   Genes: ACOX3 or ACOX1
   Evidence: PMID 11356170

20. MAR01218, EC 1.3.1.34
   8(S)-hydroxy-hexadeca-(2E,4E,6E,10Z)-tetraenoate + H+ + NADPH → 8(S)-hydroxy-hexadeca-(2E,6E,10Z)-trienoate + NADP+  (mitochondria)
   Genes: DECR1 or DECR2
   Evidence: PMID 11356170

21. MAR01219, EC 4.2.1.17
   3(S),8(S)-dihydroxy-(6E,10Z)-hexadecadienoate ⇌ 8(S)-hydroxy-hexadeca-(2E,6E,10Z)-trienoate + H2O  (mitochondria)
   Genes: HADHA and EHHADH and ECHS1
   Evidence: PMID 11356170

22. MAR01220, EC 1.1.1.35, 1.1.1.211
   3(S),8(S)-dihydroxy-(6E,10Z)-hexadecadienoate + NAD+ ⇌ 3-oxo-8(S)-hydroxy-hexadeca-(6E,10Z)-dienoate + H+ + NADH  (mitochondria)
   Genes: HSD17B10 and HADHA and HADH
   Evidence: PMID 11356170

Genes: HADHA, HADHB, ACAA2, ACOX3, ACOX1, DECR1, DECR2, EHHADH, ECHS1, HSD17B10, HADH